KBase model GCF_000210915.2: Fatty acid elongation
Organism: Halobacteriovorax marinus SJ
18 reactions and 8 genes.
The model file names no subsystems; reactions are grouped by the subsystem or pathway that their identifiers have in BiGG, VMH, KEGG or MetaCyc, so a group may be only a fragment of its pathway.

1. (S)-3-Hydroxyhexadecanoyl-CoA:NAD+ oxidoreductase (rxn03239_c0), EC 1.1.1.211, 1.1.1.35
   NAD + (S)-3-Hydroxyhexadecanoyl-CoA ⇌ NADH + H+ + 3-Oxopalmitoyl-CoA  (cytosol)
   Genes: BMS_RS08605
   KEGG R04737

2. myristoyl-CoA:acetylCoA C-myristoyltransferase (rxn02804_c0), EC 2.3.1.155, 2.3.1.16
   Acetyl-CoA + Myristoyl-CoA ⇌ CoA + 3-Oxopalmitoyl-CoA  (cytosol)
   Genes: BMS_RS13170 and BMS_RS08610 and BMS_RS09500 and BMS_RS06535
   KEGG R03991

3. Hexanoyl-CoA:acetyl-CoA C-acyltransferase (rxn03248_c0), EC 2.3.1.16
   Acetyl-CoA + Hexanoyl-CoA ⇌ CoA + 3-Oxooctanoyl-CoA  (cytosol)
   Genes: BMS_RS13170 and BMS_RS08610 and BMS_RS09500 and BMS_RS06535
   KEGG R04747

4. (S)-Hydroxyoctanoyl-CoA:NAD+ oxidoreductase (rxn03246_c0), EC 1.1.1.211, 1.1.1.35
   NAD + (S)-Hydroxyoctanoyl-CoA ⇌ NADH + H+ + 3-Oxooctanoyl-CoA  (cytosol)
   Genes: BMS_RS08605
   KEGG R04745

5. (S)-Hydroxydecanoyl-CoA hydro-lyase (rxn03245_c0), EC 4.2.1.17, 4.2.1.74
   (S)-Hydroxydecanoyl-CoA ⇌ H2O + (2E)-Decenoyl-CoA  (cytosol)
   Genes: BMS_RS07055 and BMS_RS08605 and BMS_RS09480
   KEGG R04744

6. (S)-3-Hydroxydodecanoyl-CoA hydro-lyase (rxn02911_c0), EC 4.2.1.17, 4.2.1.74
   (S)-3-Hydroxydodecanoyl-CoA ⇌ H2O + (2E)-Dodecenoyl-CoA  (cytosol)
   Genes: BMS_RS07055 and BMS_RS08605 and BMS_RS09480
   KEGG R04170

7. (S)-3-Hydroxytetradecanoyl-CoA:NAD+ oxidoreductase (rxn06777_c0), EC 1.1.1.211, 1.1.1.35
   NAD + (S)-3-Hydroxytetradecanoyl-CoA ⇌ NADH + H+ + 3-Oxotetradecanoyl-CoA  (cytosol)
   Genes: BMS_RS08605
   KEGG R04739

8. Lauroyl-CoA:acetyl-CoA C-acyltransferase (rxn06510_c0), EC 2.3.1.16
   Acetyl-CoA + Lauroyl-CoA ⇌ CoA + 3-Oxotetradecanoyl-CoA  (cytosol)
   Genes: BMS_RS13170 and BMS_RS08610 and BMS_RS09500 and BMS_RS06535
   KEGG R03858

9. (S)-3-Hydroxyhexadecanoyl-CoA hydro-lyase (rxn03240_c0), EC 4.2.1.17, 4.2.1.74
   (S)-3-Hydroxyhexadecanoyl-CoA ⇌ H2O + (2E)-Hexadecenoyl-CoA  (cytosol)
   Genes: BMS_RS07055 and BMS_RS08605 and BMS_RS09480
   KEGG R04738

10. (S)-Hydroxydecanoyl-CoA:NAD+ oxidoreductase (rxn03244_c0), EC 1.1.1.211, 1.1.1.35
   NAD + (S)-Hydroxydecanoyl-CoA ⇌ NADH + H+ + 3-Oxodecanoyl-CoA  (cytosol)
   Genes: BMS_RS08605
   KEGG R04743

11. Octanoyl-CoA:acetyl-CoA C-acyltransferase (rxn02680_c0), EC 2.3.1.16
   Acetyl-CoA + Octanoyl-CoA ⇌ CoA + 3-Oxodecanoyl-CoA  (cytosol)
   Genes: BMS_RS13170 and BMS_RS08610 and BMS_RS09500 and BMS_RS06535
   KEGG R03778

12. (S)-Hydroxyoctanoyl-CoA hydro-lyase (rxn03247_c0), EC 4.2.1.17, 4.2.1.74
   (S)-Hydroxyoctanoyl-CoA ⇌ H2O + (2E)-Octenoyl-CoA  (cytosol)
   Genes: BMS_RS07055 and BMS_RS08605 and BMS_RS09480
   KEGG R04746

13. Decanoyl-CoA:acetyl-CoA C-acyltransferase (rxn03243_c0), EC 2.3.1.16
   Acetyl-CoA + Decanoyl-CoA ⇌ CoA + 3-Oxododecanoyl-CoA  (cytosol)
   Genes: BMS_RS13170 and BMS_RS08610 and BMS_RS09500 and BMS_RS06535
   KEGG R04742

14. (S)-3-Hydroxydodecanoyl-CoA:NAD+ oxidoreductase (rxn03242_c0), EC 1.1.1.211, 1.1.1.35
   NAD + (S)-3-Hydroxydodecanoyl-CoA ⇌ NADH + H+ + 3-Oxododecanoyl-CoA  (cytosol)
   Genes: BMS_RS08605
   KEGG R04741

15. (S)-Hydroxyhexanoyl-CoA:NAD+ oxidoreductase (rxn03249_c0), EC 1.1.1.211, 1.1.1.35
   NAD + (S)-Hydroxyhexanoyl-CoA ⇌ NADH + H+ + 3-Oxohexanoyl-CoA  (cytosol)
   Genes: BMS_RS08605
   KEGG R04748

16. butanoyl-CoA:acetyl-CoA C-butanoyltransferase (rxn00874_c0), EC 2.3.1.16, 2.3.1.9
   Acetyl-CoA + Butyryl-CoA ⇌ CoA + 3-Oxohexanoyl-CoA  (cytosol)
   Genes: (BMS_RS13170 and BMS_RS08610 and BMS_RS09500 and BMS_RS06535) or (BMS_RS00985 and BMS_RS13170 and BMS_RS09500 and BMS_RS06535 and BMS_RS08610)
   KEGG R01177

17. (S)-3-Hydroxytetradecanoyl-CoA hydro-lyase (rxn03241_c0), EC 4.2.1.17, 4.2.1.74
   (S)-3-Hydroxytetradecanoyl-CoA ⇌ H2O + (2E)-Tetradecenoyl-CoA  (cytosol)
   Genes: BMS_RS07055 and BMS_RS08605 and BMS_RS09480
   KEGG R04740

18. (S)-Hydroxyhexanoyl-CoA hydro-lyase (rxn03250_c0), EC 4.2.1.-, 4.2.1.17, 4.2.1.74
   (S)-Hydroxyhexanoyl-CoA → H2O + (2E)-Hexenoyl-CoA  (cytosol)
   KEGG R04749

Genes: BMS_RS08605, BMS_RS13170, BMS_RS08610, BMS_RS09500, BMS_RS06535, BMS_RS07055, BMS_RS09480, BMS_RS00985